MAGs_co_1157 (ParkinsonLab/ChickenGIT_modeling): wax esters biosynthesis II
Organism: an organism or community that the file does not name
33 reactions and 3 genes.

- ATP + CoA + Butyrate => PPi + H+ + AMP + Butyryl-CoA in the cytosol. Butanoate:CoA ligase (AMP-forming) (EC 6.2.1.2, 6.2.1.3), encoded by MAGs_co_1157_fna10_43299_41782 or MAGs_co_1157_fna28_11633_10047 or MAGs_co_1157_fna5_20802_19387. KEGG R01176; MetaNetX MNXR106852.
- ATP + CoA + Palmitate => PPi + H+ + AMP + Palmitoyl-CoA in the cytosol. Palmitate:CoA ligase (AMP-forming) (EC 6.2.1.2, 6.2.1.3), encoded by MAGs_co_1157_fna10_43299_41782 or MAGs_co_1157_fna28_11633_10047 or MAGs_co_1157_fna5_20802_19387. KEGG R01280; MetaNetX MNXR99153.
- ATP + CoA + fa1 => PPi + AMP + fa1coa in the cytosol. FACOAL140(ISO) (EC 6.2.1.2, 6.2.1.3), encoded by MAGs_co_1157_fna10_43299_41782 or MAGs_co_1157_fna28_11633_10047 or MAGs_co_1157_fna5_20802_19387.
- ATP + CoA + fa4 => PPi + AMP + fa4coa in the cytosol. FACOAL150(anteiso) (EC 6.2.1.2, 6.2.1.3), encoded by MAGs_co_1157_fna10_43299_41782 or MAGs_co_1157_fna28_11633_10047 or MAGs_co_1157_fna5_20802_19387.
- ATP + CoA + fa3 => PPi + AMP + fa3coa in the cytosol. FACOAL150(ISO) (EC 6.2.1.2, 6.2.1.3), encoded by MAGs_co_1157_fna10_43299_41782 or MAGs_co_1157_fna28_11633_10047 or MAGs_co_1157_fna5_20802_19387.
- ATP + CoA + fa6 => PPi + AMP + fa6coa in the cytosol. FACOAL160(ISO) (EC 6.2.1.2, 6.2.1.3), encoded by MAGs_co_1157_fna10_43299_41782 or MAGs_co_1157_fna28_11633_10047 or MAGs_co_1157_fna5_20802_19387.
- ATP + CoA + fa12 => PPi + AMP + fa12coa in the cytosol. FACOAL170(anteiso) (EC 6.2.1.2, 6.2.1.3), encoded by MAGs_co_1157_fna10_43299_41782 or MAGs_co_1157_fna28_11633_10047 or MAGs_co_1157_fna5_20802_19387.
- ATP + CoA + fa11 => PPi + AMP + fa11coa in the cytosol. FACOAL170(ISO) (EC 6.2.1.2, 6.2.1.3), encoded by MAGs_co_1157_fna10_43299_41782 or MAGs_co_1157_fna28_11633_10047 or MAGs_co_1157_fna5_20802_19387.
- ATP + CoA + Myristic acid => PPi + H+ + AMP + Myristoyl-CoA in the cytosol. acyl-coenzyme A ligase (EC 6.2.1.2, 6.2.1.3), encoded by MAGs_co_1157_fna10_43299_41782 or MAGs_co_1157_fna28_11633_10047 or MAGs_co_1157_fna5_20802_19387.
- ATP [cytosol] + CoA [cytosol] + H+ [extracellular space] + Decanoate [extracellular space] => PPi [cytosol] + 2 H+ [cytosol] + AMP [cytosol] + Decanoyl-CoA [cytosol]. fatty-acid-CoA ligase (decanoate transport via vectoral Co-A coupling) (EC 6.2.1.2, 6.2.1.3), encoded by MAGs_co_1157_fna10_43299_41782 or MAGs_co_1157_fna28_11633_10047 or MAGs_co_1157_fna5_20802_19387.
- ATP [cytosol] + CoA [cytosol] + H+ [extracellular space] + ddca [extracellular space] => PPi [cytosol] + 2 H+ [cytosol] + AMP [cytosol] + Lauroyl-CoA [cytosol]. fatty-acid-CoA ligase (dodecanoate transport via vectoral Co-A coupling) (EC 6.2.1.2, 6.2.1.3), encoded by MAGs_co_1157_fna10_43299_41782 or MAGs_co_1157_fna28_11633_10047 or MAGs_co_1157_fna5_20802_19387.
- ATP [cytosol] + CoA [cytosol] + H+ [extracellular space] + Myristic acid [extracellular space] => PPi [cytosol] + 2 H+ [cytosol] + AMP [cytosol] + Myristoyl-CoA [cytosol]. fatty-acid-CoA ligase (tetradecanoate transport via vectoral Co-A coupling) (EC 6.2.1.2, 6.2.1.3), encoded by MAGs_co_1157_fna10_43299_41782 or MAGs_co_1157_fna28_11633_10047 or MAGs_co_1157_fna5_20802_19387.
- ATP [cytosol] + CoA [cytosol] + H+ [extracellular space] + tetradecenoate [extracellular space] => PPi [cytosol] + H+ [cytosol] + AMP [cytosol] + Tetradecenoyl-CoA [cytosol]. fatty-acid-CoA ligase (tetradecenoate transport via vectoral Co-A coupling) (EC 6.2.1.2, 6.2.1.3), encoded by MAGs_co_1157_fna10_43299_41782 or MAGs_co_1157_fna28_11633_10047 or MAGs_co_1157_fna5_20802_19387.
- ATP [cytosol] + CoA [cytosol] + H+ [extracellular space] + Palmitate [extracellular space] => PPi [cytosol] + 2 H+ [cytosol] + AMP [cytosol] + Palmitoyl-CoA [cytosol]. fatty-acid-CoA ligase (hexadecanoate transport via vectoral Co-A coupling) (EC 6.2.1.2, 6.2.1.3), encoded by MAGs_co_1157_fna10_43299_41782 or MAGs_co_1157_fna28_11633_10047 or MAGs_co_1157_fna5_20802_19387.
- ATP [cytosol] + CoA [cytosol] + H+ [extracellular space] + hexadecenoate [extracellular space] => PPi [cytosol] + H+ [cytosol] + AMP [cytosol] + Hexadecenoyl-CoA [cytosol]. fatty-acid-CoA ligase (hexadecenoate transport via vectoral Co-A coupling) (EC 6.2.1.2, 6.2.1.3), encoded by MAGs_co_1157_fna10_43299_41782 or MAGs_co_1157_fna28_11633_10047 or MAGs_co_1157_fna5_20802_19387.
- ATP [cytosol] + CoA [cytosol] + H+ [extracellular space] + ocdca [extracellular space] => PPi [cytosol] + 2 H+ [cytosol] + AMP [cytosol] + strcoa [cytosol]. fatty-acid-CoA ligase (octadecanoate transport via vectoral Co-A coupling) (EC 6.2.1.2, 6.2.1.3), encoded by MAGs_co_1157_fna10_43299_41782 or MAGs_co_1157_fna28_11633_10047 or MAGs_co_1157_fna5_20802_19387.
- ATP [cytosol] + CoA [cytosol] + H+ [extracellular space] + octadecenoate [extracellular space] => PPi [cytosol] + H+ [cytosol] + AMP [cytosol] + Octadecenoyl-CoA [cytosol]. fatty-acid-CoA ligase (octadecenoate transport via vectoral Co-A coupling) (EC 6.2.1.2, 6.2.1.3), encoded by MAGs_co_1157_fna10_43299_41782 or MAGs_co_1157_fna28_11633_10047 or MAGs_co_1157_fna5_20802_19387.
- ATP [cytosol] + CoA [cytosol] + H+ [extracellular space] + Hexanoate [extracellular space] => PPi [cytosol] + 2 H+ [cytosol] + AMP [cytosol] + Hexanoyl-CoA [cytosol]. fatty-acid-CoA ligase (hexanoate transport via vectoral Co-A coupling) (EC 6.2.1.2, 6.2.1.3), encoded by MAGs_co_1157_fna10_43299_41782 or MAGs_co_1157_fna28_11633_10047 or MAGs_co_1157_fna5_20802_19387.
- ATP [cytosol] + CoA [cytosol] + H+ [extracellular space] + octanoate [extracellular space] => PPi [cytosol] + 2 H+ [cytosol] + AMP [cytosol] + Octanoyl-CoA [cytosol]. fatty-acid-CoA ligase (octanoate transport via vectoral Co-A coupling) (EC 6.2.1.2, 6.2.1.3), encoded by MAGs_co_1157_fna10_43299_41782 or MAGs_co_1157_fna28_11633_10047 or MAGs_co_1157_fna5_20802_19387.
- ATP + CoA + octanoate => PPi + H+ + AMP + Octanoyl-CoA in the cytosol. octanoyl-CoA ligase (EC 6.2.1.2, 6.2.1.3), encoded by MAGs_co_1157_fna10_43299_41782 or MAGs_co_1157_fna28_11633_10047 or MAGs_co_1157_fna5_20802_19387. MetaNetX MNXR99205.
- ATP + CoA + octadecynoate => PPi + AMP + Octadecynoyl-CoA in the cytosol. fatty-acid--CoA ligase (octadecynoate) (EC 6.2.1.2, 6.2.1.3), encoded by MAGs_co_1157_fna10_43299_41782 or MAGs_co_1157_fna28_11633_10047 or MAGs_co_1157_fna5_20802_19387.
- ATP + CoA + ocdca => PPi + H+ + AMP + strcoa in the cytosol. acyl-coenzyme A ligase (EC 6.2.1.2, 6.2.1.3), encoded by MAGs_co_1157_fna10_43299_41782 or MAGs_co_1157_fna28_11633_10047 or MAGs_co_1157_fna5_20802_19387. MetaNetX MNXR99164.
- ATP + CoA + ddca => PPi + H+ + AMP + Lauroyl-CoA in the cytosol. acyl-coenzyme A ligase (EC 6.2.1.2, 6.2.1.3), encoded by MAGs_co_1157_fna10_43299_41782 or MAGs_co_1157_fna28_11633_10047 or MAGs_co_1157_fna5_20802_19387. MetaNetX MNXR120051.
- ATP + CoA + Decanoate => PPi + H+ + AMP + Decanoyl-CoA in the cytosol. fatty-acid--CoA ligase (decanoate), peroxisomal (EC 6.2.1.2, 6.2.1.3), encoded by MAGs_co_1157_fna10_43299_41782 or MAGs_co_1157_fna28_11633_10047 or MAGs_co_1157_fna5_20802_19387. MetaNetX MNXR118203.
- ATP + CoA + Fatty acid (Iso-C16:1) <=> PPi + H+ + AMP + Iso-C16:1 CoA in the cytosol. fatty-acid--CoA ligase (Iso-C16:1) (EC 6.2.1.2, 6.2.1.3), encoded by MAGs_co_1157_fna10_43299_41782 or MAGs_co_1157_fna28_11633_10047 or MAGs_co_1157_fna5_20802_19387.
- ATP + CoA + Fatty acid (Anteiso-C17:1) <=> PPi + H+ + AMP + Anteiso-C17:1 CoA in the cytosol. fatty-acid--CoA ligase (anteiso-C17:1) (EC 6.2.1.2, 6.2.1.3), encoded by MAGs_co_1157_fna10_43299_41782 or MAGs_co_1157_fna28_11633_10047 or MAGs_co_1157_fna5_20802_19387.
- ATP + CoA + Fatty acid (Iso-C17:1) <=> PPi + H+ + AMP + Iso-C17:1 CoA in the cytosol. fatty-acid--CoA ligase (Iso-C17:1) (EC 6.2.1.2, 6.2.1.3), encoded by MAGs_co_1157_fna10_43299_41782 or MAGs_co_1157_fna28_11633_10047 or MAGs_co_1157_fna5_20802_19387.
- ATP + CoA + fa1 => PPi + AMP + Iso-C14:0 CoA in the cytosol. fatty-acid--CoA ligase (Iso-C14:0) (EC 6.2.1.2, 6.2.1.3), encoded by MAGs_co_1157_fna10_43299_41782 or MAGs_co_1157_fna28_11633_10047 or MAGs_co_1157_fna5_20802_19387.
- ATP + CoA + fa4 => PPi + AMP + Anteiso-C15:0 CoA in the cytosol. fatty-acid--CoA ligase (anteiso-C15:0) (EC 6.2.1.2, 6.2.1.3), encoded by MAGs_co_1157_fna10_43299_41782 or MAGs_co_1157_fna28_11633_10047 or MAGs_co_1157_fna5_20802_19387.
- ATP + CoA + fa3 => PPi + AMP + Iso-C15:0 CoA in the cytosol. fatty-acid--CoA ligase (Iso-C15:0) (EC 6.2.1.2, 6.2.1.3), encoded by MAGs_co_1157_fna10_43299_41782 or MAGs_co_1157_fna28_11633_10047 or MAGs_co_1157_fna5_20802_19387.
- ATP + CoA + fa6 => PPi + AMP + Iso-C16:0 CoA in the cytosol. fatty-acid--CoA ligase (Iso-C16:0) (EC 6.2.1.2, 6.2.1.3), encoded by MAGs_co_1157_fna10_43299_41782 or MAGs_co_1157_fna28_11633_10047 or MAGs_co_1157_fna5_20802_19387.
- ATP + CoA + fa11 => PPi + AMP + Iso-C17:0 CoA in the cytosol. fatty-acid--CoA ligase (Iso-C17:0) (EC 6.2.1.2, 6.2.1.3), encoded by MAGs_co_1157_fna10_43299_41782 or MAGs_co_1157_fna28_11633_10047 or MAGs_co_1157_fna5_20802_19387.
- ATP + CoA + Oleate => PPi + H+ + AMP + cis-octadec-9-enoyl-coa in the cytosol. acyl coa transferase (c18:1(c9)) (EC 6.2.1.2, 6.2.1.3), encoded by MAGs_co_1157_fna10_43299_41782 or MAGs_co_1157_fna28_11633_10047 or MAGs_co_1157_fna5_20802_19387. MetaNetX MNXR122919.

Genes: MAGs_co_1157_fna10_43299_41782, MAGs_co_1157_fna28_11633_10047, MAGs_co_1157_fna5_20802_19387